One subsystem of clustergrams (jdtibochab/sensitivityAnalysis), a genome-scale metabolic model of Saccharomyces cerevisiae S288C: 83 reactions and 30 genes.

1. Adenylate kinase, EC 2.7.4.3
   AMP + ATP <-> 2 ADP  (cytosol)
   Genes: ADK1 [YDR226W]

2. Adenylate kinase  mitochondrial, EC 2.7.4.3
   AMP + ATP <-> 2 ADP  (mitochondrion)
   Genes: ADK2 [YER170W]

3. Adentylate kinase (GTP), EC 2.7.4.10, 2.7.4.4
   AMP + GTP <-> ADP + GDP  (cytosol)
   Genes: ADK1 [YDR226W]

4. Adentylate kinase  GTP, EC 2.7.4.10, 2.7.4.4
   AMP + GTP <-> ADP + GDP  (mitochondrion)
   Genes: ADK2 [YER170W]

5. Adentylate kinase  ITP   mitochondrial
   AMP + ITP <-> ADP + IDP  (mitochondrion)
   Genes: ADK2 [YER170W]

6. AMP nucleosidase, EC 3.2.2.4
   AMP + H2O -> Adenine + Alpha-D-Ribose 5-phosphate  (cytosol)
   Genes: AMD1 [YML035C] or YBR284W or YJL070C

7. Adenine deaminase, EC 3.5.4.2
   Adenine + H+ + H2O -> Hypoxanthine + Ammonium  (cytosol)
   Genes: AAH1 [YNL141W]

8. Hypoxanthine phosphoribosyltransferase (Hypoxanthine), EC 2.4.2.8
   Hypoxanthine + 5-Phospho-alpha-D-ribose 1-diphosphate -> IMP + Diphosphate  (cytosol)
   Genes: HPT1 [YDR399W]

9. 5'-nucleotidase (IMP), EC 3.1.3.5, 3.1.3.99
   H2O + IMP -> Inosine + Phosphate  (cytosol)
   Genes: ISN1 [YOR155C]

10. Insosine kinase, EC 2.7.1.73
   ATP + Inosine -> ADP + H+ + IMP  (cytosol)

11. Purine-nucleoside phosphorylase (Inosine), EC 2.4.2.1, 2.4.2.15
   Inosine + Phosphate <-> Hypoxanthine + Alpha-D-Ribose 1-phosphate  (cytosol)
   Genes: PNP1 [YLR209C]

12. Purine-nucleoside phosphorylase (Deoxyinosine), EC 2.4.2.1, 2.4.2.4
   Deoxyinosine + Phosphate <-> 2-Deoxy-D-ribose 1-phosphate + Hypoxanthine  (cytosol)
   Genes: PNP1 [YLR209C]

13. Purine-nucleoside phosphorylase (Deoxyadenosine), EC 2.4.2.1
   Deoxyadenosine + Phosphate <-> 2-Deoxy-D-ribose 1-phosphate + Adenine  (cytosol)
   Genes: PNP1 [YLR209C]

14. Purine-nucleoside phosphorylase (Deoxyguanosine), EC 2.4.2.1, 2.4.2.4
   Deoxyguanosine + Phosphate <-> 2-Deoxy-D-ribose 1-phosphate + Guanine  (cytosol)
   Genes: PNP1 [YLR209C]

15. Guanine deaminase, EC 3.5.4.3
   Guanine + H+ + H2O -> Ammonium + Xanthine  (cytosol)
   Genes: GUD1 [YDL238C]

16. Purine-nucleoside phosphorylase (Xanthosine), EC 2.4.2.-, 2.4.2.1
   Phosphate + Xanthosine <-> Alpha-D-Ribose 1-phosphate + Xanthine  (cytosol)
   Genes: PNP1 [YLR209C]

17. Purine-nucleoside phosphorylase (Adenosine), EC 2.4.2.1
   Adenosine + Phosphate <-> Adenine + Alpha-D-Ribose 1-phosphate  (cytosol)
   Genes: PNP1 [YLR209C]

18. Adenine phosphoribosyltransferase, EC 2.4.2.7, 2.4.2.8
   Adenine + 5-Phospho-alpha-D-ribose 1-diphosphate -> AMP + Diphosphate  (cytosol)
   Genes: APT1 [YML022W] or APT2 [YDR441C]

19. Purine-nucleoside phosphorylase (Guanosine), EC 2.4.2.1, 2.4.2.15
   Guanosine + Phosphate <-> Guanine + Alpha-D-Ribose 1-phosphate  (cytosol)
   Genes: PNP1 [YLR209C]

20. Guanine phosphoribosyltransferase, EC 2.4.2.22, 2.4.2.7, 2.4.2.8
   Guanine + 5-Phospho-alpha-D-ribose 1-diphosphate -> GMP + Diphosphate  (cytosol)
   Genes: HPT1 [YDR399W]

21. 5'-nucleotidase (GMP), EC 3.1.3.5
   GMP + H2O -> Guanosine + Phosphate  (cytosol)

22. Gnnuc, EC 3.2.2.1, 3.2.2.8
   Guanosine + H2O -> Guanine + D-Ribose  (cytosol)
   Genes: URH1 [YDR400W]

23. Guanosine kinase, EC 2.7.1.73
   ATP + Guanosine -> ADP + GMP + H+  (cytosol)

24. Pyrimidine-nucleoside phosphorylase (uracil), EC 2.4.2.2, 2.4.2.3
   Phosphate + Uridine <-> Alpha-D-Ribose 1-phosphate + Uracil  (cytosol)

25. Xanthine phosphoribosyltransferase, EC 2.4.2.22, 2.4.2.8
   5-Phospho-alpha-D-ribose 1-diphosphate + Xanthine -> Diphosphate + Xanthosine 5'-phosphate  (cytosol)
   Genes: XPT1 [YJR133W]

26. 5'-nucleotidase (XMP), EC 3.1.3.5
   H2O + Xanthosine 5'-phosphate -> Phosphate + Xanthosine  (cytosol)

27. ATP diphosphohydrolase, EC 3.6.1.5
   ATP + 2 H2O -> AMP + 2 H+ + 2 Phosphate  (cytosol)
   Genes: YND1 [YER005W]

28. ATP maintenance requirement, EC 3.6.1.15, 3.6.1.3, 3.6.1.5
   ATP + H2O -> ADP + H+ + Phosphate  (cytosol)

29. CMP nucleosidase, EC 3.2.2.10
   CMP + H2O -> Cytosine + Alpha-D-Ribose 5-phosphate  (cytosol)

30. Cytidylate kinase (CMP), EC 2.7.4.14, 2.7.4.25
   ATP + CMP <-> ADP + CDP  (cytosol)

31. Nucleoside-diphosphate kinase (ATP:CDP), EC 2.7.4.6
   ATP + CDP <-> ADP + CTP  (cytosol)
   Genes: YNK1 [YKL067W]

32. Ribonucleoside triphosphate reductase  CTP, EC 1.17.4.2
   CTP + Reduced thioredoxin -> DCTP + H2O + Oxidized thioredoxin  (cytosol)
   Genes: TRX2 [YGR209C] or TRX1 [YLR043C]

33. DCTP deaminase, EC 3.5.4.13
   DCTP + H+ + H2O -> DUTP + Ammonium  (cytosol)
   Genes: DCD1 [YHR144C]

34. Nucleoside-diphosphate kinase (ATP:dUDP), EC 2.7.4.6
   ATP + DUDP <-> ADP + DUTP  (cytosol)
   Genes: YNK1 [YKL067W]

35. Nucleoside-diphosphate kinase (ATP:dCDP), EC 2.7.4.6
   ATP + DCDP <-> ADP + DCTP  (cytosol)
   Genes: YNK1 [YKL067W]

36. Ribonucleoside-diphosphate reductase (CDP), EC 1.17.4.1
   CDP + Reduced thioredoxin -> DCDP + H2O + Oxidized thioredoxin  (cytosol)
   Genes: ((RNR1 [YER070W] and RNR2 [YJL026W]) and TRX1 [YLR043C]) or ((RNR1 [YER070W] and RNR2 [YJL026W]) and TRX2 [YGR209C])

37. Cytidylate kinase (dCMP), EC 2.7.4.13, 2.7.4.14, 2.7.4.25
   ATP + DCMP <-> ADP + DCDP  (cytosol)

38. Deoxyadenylate kinase, EC 2.7.4.11, 2.7.4.13, 2.7.4.3
   ATP + DAMP <-> ADP + DADP  (cytosol)

39. Nucleoside-diphosphate kinase (ATP:dADP), EC 2.7.4.6
   ATP + DADP <-> ADP + DATP  (cytosol)
   Genes: YNK1 [YKL067W]

40. DTMP kinase, EC 2.7.4.12, 2.7.4.13, 2.7.4.9
   ATP + DTMP <-> ADP + DTDP  (cytosol)
   Genes: CDC8 [YJR057W]

41. Nucleoside-diphosphate kinase (ATP:dTDP), EC 2.7.4.6
   ATP + DTDP <-> ADP + DTTP  (cytosol)
   Genes: YNK1 [YKL067W]

42. GTP diphosphohydrolase, EC 3.6.1.5
   GTP + 2 H2O -> GMP + 2 H+ + 2 Phosphate  (cytosol)
   Genes: YND1 [YER005W]

43. Nucleoside diphosphatase  ADP, EC 3.1.3, 3.1.3.2, 3.6.1.15
   ADP + H2O -> AMP + H+ + Phosphate  (cytosol)
   Genes: YND1 [YER005W]

44. Nucleoside diphosphatase  GDP, EC 3.6.1.42, 3.6.1.5, 3.6.1.6
   GDP + H2O -> GMP + H+ + Phosphate  (cytosol)
   Genes: YND1 [YER005W]

45. Nucleoside diphosphatase  GDP   Golgi, EC 3.6.1.42, 3.6.1.5, 3.6.1.6
   GDP + H2O -> GMP + H+ + Phosphate  (Golgi apparatus)
   Genes: GDA1 [YEL042W]

46. Nucleoside diphosphatase  UDP, EC 3.1.3.2, 3.6.1.5, 3.6.1.6
   H2O + UDP -> H+ + Phosphate + UMP  (cytosol)
   Genes: YND1 [YER005W]

47. 5'-nucleotidase (UMP), EC 3.1.3.5
   H2O + UMP -> Phosphate + Uridine  (cytosol)
   Genes: SDT1 [YGL224C]

48. UMP kinase, EC 2.7.4.14, 2.7.4.22, 2.7.4.4
   ATP + UMP <-> ADP + UDP  (cytosol)
   Genes: URA6 [YKL024C]

49. Nucleoside-diphosphate kinase (ATP:GDP), EC 2.7.4.6
   ATP + GDP <-> ADP + GTP  (cytosol)
   Genes: YNK1 [YKL067W]

50. Nucleoside-diphosphate kinase (ATP:UDP), EC 2.7.4.6
   ATP + UDP <-> ADP + UTP  (cytosol)
   Genes: YNK1 [YKL067W]

51. Ribonucleoside triphosphate reductase  UTP, EC 1.17.4.2
   Reduced thioredoxin + UTP -> DUTP + H2O + Oxidized thioredoxin  (cytosol)
   Genes: TRX1 [YLR043C] or TRX2 [YGR209C]

52. UTP diphosphohydrolase, EC 3.6.1.5
   2 H2O + UTP -> 2 H+ + 2 Phosphate + UMP  (cytosol)
   Genes: YND1 [YER005W]

53. 5'-nucleotidase (dUMP), EC 3.1.3.5, 3.1.3.89
   DUMP + H2O -> Deoxyuridine + Phosphate  (cytosol)

54. 5'-nucleotidase (dCMP), EC 3.1.3.5, 3.1.3.89
   DCMP + H2O -> Deoxycytidine + Phosphate  (cytosol)

55. Deoxycytidine deaminase, EC 3.5.4.5
   Deoxycytidine + H+ + H2O -> Deoxyuridine + Ammonium  (cytosol)
   Genes: CDD1 [YLR245C]

56. 5'-nucleotidase (CMP), EC 3.1.3.5, 3.1.3.91
   CMP + H2O -> Cytidine + Phosphate  (cytosol)
   Genes: SDT1 [YGL224C]

57. Cytidine kinase (GTP), EC 2.7.1.213, 2.7.1.48
   Cytidine + GTP -> CMP + GDP + H+  (cytosol)
   Genes: URK1 [YNR012W]

58. 5'-nucleotidase (dTMP), EC 3.1.3.35, 3.1.3.5, 3.1.3.89
   DTMP + H2O -> Phosphate + Thymidine  (cytosol)

59. 5'-nucleotidase (dAMP), EC 3.1.3.5, 3.1.3.89
   DAMP + H2O -> Deoxyadenosine + Phosphate  (cytosol)

60. Deoxyadenosine deaminase, EC 3.5.4.4
   Deoxyadenosine + H+ + H2O -> Deoxyinosine + Ammonium  (cytosol)
   Genes: AAH1 [YNL141W]

61. 5'-nucleotidase (AMP), EC 3.1.3.5
   AMP + H2O -> Adenosine + Phosphate  (cytosol)

62. Adenosine deaminase, EC 3.5.4.4
   Adenosine + H+ + H2O -> Inosine + Ammonium  (cytosol)
   Genes: AAH1 [YNL141W]

63. Adenosine kinase, EC 2.7.1.20, 2.7.1.74
   Adenosine + ATP -> ADP + AMP + H+  (cytosol)
   Genes: ADO1 [YJR105W]

64. Adenosine hydrolase, EC 3.2.2.1, 3.2.2.7, 3.2.2.8
   Adenosine + H2O -> Adenine + D-Ribose  (cytosol)
   Genes: URH1 [YDR400W]

65. Nucleoside-triphosphatase (GTP), EC 3.6.1.15, 3.6.1.5, 3.6.5.1
   GTP + H2O -> GDP + H+ + Phosphate  (cytosol)

66. Ribonucleoside-diphosphate reductase (ADP), EC 1.17.4.1
   ADP + Reduced thioredoxin -> DADP + H2O + Oxidized thioredoxin  (cytosol)
   Genes: ((RNR3 [YIL066C] and RNR2 [YJL026W]) and TRX1 [YLR043C]) or ((RNR3 [YIL066C] and RNR2 [YJL026W]) and TRX2 [YGR209C]) or ((RNR1 [YER070W] and RNR2 [YJL026W]) and TRX1 [YLR043C]) or ((RNR1 [YER070W] and RNR2 [YJL026W]) and TRX2 [YGR209C])

67. Ribonucleoside diphosphate reductase  nuclear, EC 1.17.4.1
   ADP + Reduced thioredoxin -> DADP + H2O + Oxidized thioredoxin  (nucleus)
   Genes: ((RNR4 [YGR180C] and RNR3 [YIL066C]) and TRX1 [YLR043C]) or ((RNR4 [YGR180C] and RNR3 [YIL066C]) and TRX2 [YGR209C]) or ((RNR1 [YER070W] and RNR4 [YGR180C]) and TRX1 [YLR043C]) or ((RNR1 [YER070W] and RNR4 [YGR180C]) and TRX2 [YGR209C])

68. Ribonucleoside-diphosphate reductase (GDP), EC 1.17.4.1
   GDP + Reduced thioredoxin -> DGDP + H2O + Oxidized thioredoxin  (cytosol)
   Genes: ((RNR1 [YER070W] and RNR2 [YJL026W]) and TRX1 [YLR043C]) or ((RNR1 [YER070W] and RNR2 [YJL026W]) and TRX2 [YGR209C])

69. Nucleoside diphosphatase  dGDP, EC 3.1.3.5, 3.6.1.6
   DGDP + H2O -> DGMP + H+ + Phosphate  (cytosol)

70. 5'-nucleotidase (dGMP), EC 3.1.3.5, 3.1.3.89
   DGMP + H2O -> Deoxyguanosine + Phosphate  (cytosol)

71. Nucleoside-diphosphate kinase (ATP:dGDP), EC 2.7.4.6
   ATP + DGDP <-> ADP + DGTP  (cytosol)
   Genes: YNK1 [YKL067W]

72. Nucleoside triphosphatase  dGTP, EC 3.6.1, 3.6.1.15
   DGTP + H2O -> DGDP + H+ + Phosphate  (cytosol)

73. Ribonucleoside diphosphate reductase  GDP   nuclear, EC 1.17.4.1
   GDP + Reduced thioredoxin -> DGDP + H2O + Oxidized thioredoxin  (nucleus)
   Genes: ((RNR1 [YER070W] and RNR4 [YGR180C]) and TRX1 [YLR043C]) or ((RNR1 [YER070W] and RNR4 [YGR180C]) and TRX2 [YGR209C])

74. Ribonucleoside diphosphate reductase  CDP   nuclear, EC 1.17.4.1
   CDP + Reduced thioredoxin -> DCDP + H2O + Oxidized thioredoxin  (nucleus)
   Genes: ((RNR1 [YER070W] and RNR4 [YGR180C]) and TRX1 [YLR043C]) or ((RNR1 [YER070W] and RNR4 [YGR180C]) and TRX2 [YGR209C])

75. Ribonucleoside-diphosphate reductase (UDP), EC 1.17.4.1
   Reduced thioredoxin + UDP -> DUDP + H2O + Oxidized thioredoxin  (cytosol)
   Genes: ((RNR1 [YER070W] and RNR2 [YJL026W]) and TRX1 [YLR043C]) or ((RNR1 [YER070W] and RNR2 [YJL026W]) and TRX2 [YGR209C])

76. Uridylate kinase (dUMP), EC 2.7.4.13, 2.7.4.4, 2.7.4.9
   ATP + DUMP <-> ADP + DUDP  (cytosol)
   Genes: URA6 [YKL024C]

77. Ribonucleoside diphosphate reductase  UDP   nuclear, EC 1.17.4.1
   Reduced thioredoxin + UDP -> DUDP + H2O + Oxidized thioredoxin  (nucleus)
   Genes: ((RNR1 [YER070W] and RNR4 [YGR180C]) and TRX1 [YLR043C]) or ((RNR1 [YER070W] and RNR4 [YGR180C]) and TRX2 [YGR209C])

78. Uridylate kinase  dUMP   nuclear, EC 2.7.4.13, 2.7.4.4, 2.7.4.9
   ATP + DUMP <-> ADP + DUDP  (nucleus)
   Genes: URA6 [YKL024C]

79. Ribonucleoside triphosphate reductase  ATP, EC 1.17.4.2
   ATP + Reduced thioredoxin -> DATP + H2O + Oxidized thioredoxin  (cytosol)
   Genes: TRX1 [YLR043C] or TRX2 [YGR209C]

80. Ribonucleoside triphosphate reductase  GTP, EC 1.17.4.2
   GTP + Reduced thioredoxin -> DGTP + H2O + Oxidized thioredoxin  (cytosol)
   Genes: TRX1 [YLR043C] or TRX2 [YGR209C]

81. UMP kinase  nuclear, EC 2.7.4.14, 2.7.4.22, 2.7.4.4
   ATP + UMP <-> ADP + UDP  (nucleus)
   Genes: URA6 [YKL024C]

82. Adentylate kinase (ITP)
   AMP + ITP <-> ADP + IDP  (cytosol)
   Genes: ADK1 [YDR226W]

83. Nucleoside diphosphate kinase  ATPIDP, EC 2.7.4.6
   ATP + IDP <-> ADP + ITP  (cytosol)
   Genes: YNK1 [YKL067W]

Genes: AAH1, ADK1, ADK2, ADO1, URH1, APT1, APT2, AMD1, YBR284W, YJL070C, YND1, URK1, DCD1, CDD1, CDC8, GUD1, HPT1, GDA1, YNK1, ISN1, SDT1, PNP1, RNR3, RNR2, TRX1, TRX2, RNR1, RNR4, URA6, XPT1

Subsystem: Nucleotide Salvage Pathway